One subsystem of Escherichia_23 (cgj-tang/MAMBO_MCMC_run), a genome-scale metabolic model of Escherichia coli O26:H11 str. 11368: 4 reactions and 5 genes.
The model file names no subsystems; reactions are grouped by the subsystem or pathway that their identifiers have in BiGG, VMH, KEGG or MetaCyc, so a group may be only a fragment of its pathway.

reaction | equation | compartment | EC | gene rule | PMID
thiosulfate:cyanide sulfurtranserase | HCN + H2S2O3 <-> H+ + Sulfite + Thiocyanate | cytosol_0 | 2.8.1.1 | fig|573235.3.peg.4623 | -
hydrogen-sulfide:NADP+ oxidoreductase | 3 H2O + 3 NADP + H2S <-> 3 NADPH + 3 H+ + Sulfite | cytosol_0 | 1.8.1.2, 1.8.2.2 | (fig|573235.3.peg.3917) and (fig|573235.3.peg.3916) | -
adenosine 3 5 bisphosphate sulfite oxidized thioredoxin oxidoreductase 3 phosphoadenosine 5 phosphosulfate forming | 3-phosphoadenylylsulfate + trdrd -> Adenosine 3-5-bisphosphate + H+ + Sulfite + trdox | cytosol_0 | 1.8.4.8 | unknown gene and (fig|573235.3.peg.3915) | -
FMNH2-dependent monooxygenase (methanesulfonate) | O2 + FMNH2 + methanesulfonate -> H2O + FMN + Formaldehyde + H+ + Sulfite | cytosol_0 | 1.14.14.34 | fig|573235.3.peg.1090 | -

Subsystem: Sulfur metabolism